One subsystem of Lactobacillus satsumensis DSM 16230 = JCM 12392 (Tjmoutinho/Lactobacillus), a genome-scale metabolic model of Liquorilactobacillus satsumensis DSM 16230 = JCM 12392: 9 reactions and 7 genes.
The model file names no subsystems; reactions are grouped by the subsystem or pathway that their identifiers have in BiGG, VMH, KEGG or MetaCyc, so a group may be only a fragment of its pathway.

1. 2-amino-4-hydroxy-6-hydroxymethyl-7,8-dihydropteridine-diphosphate:4-aminobenzoate 2-amino-4-hydroxydihydropteridine-6-methenyltransferase, EC 2.5.1.15
   ABEE + 2-Amino-4-hydroxy-6-hydroxymethyl-7-8-dihydropteridinediphosphate -> PPi + H+ + Dihydropteroate  (cytosol)
   Genes: (1423801_._3_._peg_._1017 or 1423801_._3_._peg_._1018) or 1423801_._3_._peg_._1765

2. 2-amino-4-hydroxy-6-hydroxymethyl-7,8-dihydropteridine:4-aminobenzoate 2-amino-4-hydroxydihydropteridine-6-methenyltransferase, EC 2.5.1.15
   ABEE + 6-hydroxymethyl dihydropterin <-> H2O + Dihydropteroate  (cytosol)
   Genes: (1423801_._3_._peg_._1017 or 1423801_._3_._peg_._1018) or 1423801_._3_._peg_._1765

3. 7,8-dihydropteroate:L-glutamate ligase (ADP-forming), EC 6.3.2.12, 6.3.2.17
   ATP + L-Glutamate + Dihydropteroate -> ADP + Phosphate + H+ + Dihydrofolate  (cytosol)
   Genes: (1423801_._3_._peg_._1015 or 1423801_._3_._peg_._2093) and (1423801_._3_._peg_._1015 or 1423801_._3_._peg_._2093)

4. chorismate:L-glutamine aminotransferase, EC 2.6.1.85
   L-Glutamine + Chorismate <-> L-Glutamate + ADC  (cytosol)
   Genes: 1423801_._3_._peg_._1484 or 1423801_._3_._peg_._1484

5. Tetrahydrofolate:L-glutamate gamma-ligase (ADP-forming), EC 6.3.2.17
   ATP + L-Glutamate + Tetrahydrofolate -> ADP + Phosphate + H+ + THF-L-glutamate  (cytosol)
   Genes: (1423801_._3_._peg_._1015 or 1423801_._3_._peg_._2093) and (1423801_._3_._peg_._1015 or 1423801_._3_._peg_._2093)

6. GTP 8,9-hydrolase, EC 3.5.4.16
   H2O + GTP -> Formamidopyrimidine nucleoside triphosphate  (cytosol)
   Genes: 1423801_._3_._peg_._1014

7. formamidopyrimidine nucleoside triphosphate amidohydrolase, EC 3.5.4.16
   H2O + Formamidopyrimidine nucleoside triphosphate <-> Formate + H+ + 2,5-Diaminopyrimidine nucleoside triphosphate  (cytosol)
   Genes: 1423801_._3_._peg_._1014

8. 2,5-Diaminopyrimidine nucleoside triphosphate mutase, EC 3.5.4.16
   2,5-Diaminopyrimidine nucleoside triphosphate <-> 2,5-Diamino-6-(5'-triphosphoryl-3',4'-trihydroxy-2'-oxopentyl)- amino-4-oxopyrimidine  (cytosol)
   Genes: 1423801_._3_._peg_._1014

9. 2-Amino-4-hydroxy-6-(erythro-1,2,3-trihydroxypropyl) dihydropteridine triphosphate hydrolase, EC 3.5.4.16
   2,5-Diamino-6-(5'-triphosphoryl-3',4'-trihydroxy-2'-oxopentyl)- amino-4-oxopyrimidine -> H2O + 7,8-Dihydroneopterin 3'-triphosphate  (cytosol)
   Genes: 1423801_._3_._peg_._1014

Genes: 1423801_._3_._peg_._1017, 1423801_._3_._peg_._1018, 1423801_._3_._peg_._1765, 1423801_._3_._peg_._1014, 1423801_._3_._peg_._1484, 1423801_._3_._peg_._1015, 1423801_._3_._peg_._2093

Subsystem: Folate biosynthesis